One subsystem of iATCC19606 (hzauzqy/Exogenous-Nutrients), a genome-scale metabolic model of an organism or community that the file does not name: 86 reactions and 99 genes.

- S-Adenosyl-L-homocysteine + H2O → Adenine + S-Ribosyl-L-homocysteine in the cytoplasm. S-Adenosyl-L-homocysteine homocysteinylribohydrolase (EC 3.2.2.9), encoded by COBRAProtein47 [PROKKA_00413] or COBRAProtein48 [PROKKA_01106].
- D-Ribulose 5-phosphate ⇌ D-Ribose 5-phosphate in the cytoplasm. D-Ribose-5-phosphate aldose-ketose-isomerase (EC 5.3.1.6), encoded by COBRAProtein253 [PROKKA_02717].
- ATP + D-Ribose 5-phosphate → 5-Phospho-alpha-D-ribose 1-diphosphate + AMP in the cytoplasm. ATP:D-ribose-5-phosphate diphosphotransferase (EC 2.7.6.1), encoded by COBRAProtein250 [PROKKA_02850] or COBRAProtein249 [PROKKA_00366].
- ATP + 5-Phospho-alpha-D-ribose 1-diphosphate → 1-(5-Phospho-D-ribosyl)-ATP + Diphosphate in the cytoplasm. 1-(5-phospho-D-ribosyl)-ATP:diphosphate phospho-alpha-D-ribosyl-transferase (EC 2.4.2.17), encoded by COBRAProtein260 [PROKKA_03430] or COBRAProtein259 [PROKKA_00512].
- 1-(5-Phospho-D-ribosyl)-ATP + H2O → Phosphoribosyl-AMP + Diphosphate in the cytoplasm. Phosphoribosyl-ATP pyrophosphohydrolase (EC 3.6.1.31), encoded by COBRAProtein581 [PROKKA_00780].
- Phosphoribosyl-AMP + H2O → 5-(5-Phospho-D-ribosylaminoformimino)-1-(5-phosphoribosyl)-imidazole-4-carboxamide in the cytoplasm. 1-(5-phospho-D-ribosyl)-AMP 1,6-hydrolase (EC 3.5.4.19), encoded by COBRAProtein581 [PROKKA_00780].
- 5-(5-Phospho-D-ribosylaminoformimino)-1-(5-phosphoribosyl)-imidazole-4-carboxamide → N-(5'-Phospho-D-1'-ribulosylformimino)-5-amino-1-(5''-phospho-D-ribosyl)-4-imidazolecarboxamide in the cytoplasm. N-(5'-phospho-D-ribosylformimino)-5-amino-1- (5''-phospho-D-ribosyl)-4-imidazolecarboxamide ketol-isomerase (EC 5.3.1.16), encoded by COBRAProtein623 [PROKKA_01405].
- N-(5'-Phospho-D-1'-ribulosylformimino)-5-amino-1-(5''-phospho-D-ribosyl)-4-imidazolecarboxamide + L-Glutamine → 1-(5'-Phosphoribosyl)-5-amino-4-imidazolecarboxamide + D-erythro-1-(Imidazol-4-yl)glycerol 3-phosphate + L-Glutamate in the cytoplasm. imidazole glycerol phosphate synthase OR glutamine amidotransferase (EC 2.4.2.-, 4.1.3.-), encoded by COBRAProtein615 [PROKKA_01399] or COBRAProtein616 [PROKKA_01408].
- NADP+ + 2 L-Glutamate → NADPH + 2-Oxoglutarate + L-Glutamine + H+ in the cytoplasm. L-Glutamate:NADP+ oxidoreductase (transaminating) (EC 1.4.1.13), encoded by COBRAProtein23 [PROKKA_02603] and COBRAProtein17 [PROKKA_01459].
- 2-Oxoglutarate + L-Alanine ⇌ Pyruvate + L-Glutamate in the cytoplasm. L-Alanine:2-oxoglutarate aminotransferase (EC 2.6.1.2), encoded by COBRAProtein90 [PROKKA_03209].
- ATP + L-Glutamate + Ammonia → Orthophosphate + L-Glutamine + ADP in the cytoplasm. L-Glutamate:ammonia ligase (ADP-forming) (EC 6.3.1.2), encoded by COBRAProtein85 [PROKKA_02198] or COBRAProtein86 [PROKKA_02507].
- Chorismate + L-Glutamine → Pyruvate + Anthranilate + L-Glutamate in the cytoplasm. Chorismate pyruvate-lyase (amino-accepting) (EC 4.1.3.27), encoded by COBRAProtein244 [PROKKA_02195] or COBRAProtein243 [PROKKA_00852].
- Acetyl-CoA + L-Glutamate → N-Acetyl-L-glutamate + CoA in the cytoplasm. Aacetyl-CoA:L-glutamate N-acetyltransferase (EC 2.3.1.1), encoded by COBRAProtein91 [PROKKA_00486] or COBRAProtein92 [PROKKA_01113].
- L-Glutamate + N-Acetylornithine ⇌ L-Ornithine + N-Acetyl-L-glutamate in the cytoplasm. N2-Acetyl-L-ornithine:L-glutamate N-acetyltransferase (EC 2.3.1.35), encoded by COBRAProtein91 [PROKKA_00486].
- L-Ornithine + Carbamoyl phosphate ⇌ Orthophosphate + L-Citrulline in the cytoplasm. Carbamoyl-phosphate:L-ornithine carbamoyltransferase (EC 2.1.3.3), encoded by COBRAProtein323 [PROKKA_02643].
- ATP + L-Aspartate + L-Citrulline → N-(L-Arginino)succinate + AMP + Diphosphate in the cytoplasm. L-Citrulline:L-aspartate ligase (AMP-forming) (EC 6.3.4.5), encoded by COBRAProtein386 [PROKKA_00037].
- N-(L-Arginino)succinate → Fumarate + L-Arginine in the cytoplasm. 2-(Nomega-L-arginino)succinate arginine-lyase (fumarate-forming) (EC 4.3.2.1), encoded by COBRAProtein267 [PROKKA_00866].
- N-Acetyl-L-glutamate + ATP → N-Acetyl-L-glutamate 5-phosphate + ADP in the cytoplasm. ATP:N-acetyl-L-glutamate 5-phosphotransferase (EC 2.7.2.8), encoded by COBRAProtein471 [PROKKA_00115].
- NADPH + N-Acetyl-L-glutamate 5-phosphate + H2O → Orthophosphate + NADP+ + N-Acetyl-L-glutamate 5-semialdehyde in the cytoplasm. N-acetyl-L-glutamate-5-semialdehyde:NADP+ 5-oxidoreductase (phosphrylating) (EC 1.2.1.38), encoded by COBRAProtein541 [PROKKA_02720].
- L-Glutamate + N-Acetyl-L-glutamate 5-semialdehyde → 2-Oxoglutarate + N-Acetylornithine in the cytoplasm. N2-Acetyl-L-ornithine:2-oxoglutarate aminotransferase (EC 2.6.1.11), encoded by COBRAProtein441 [PROKKA_02693].
- Oxaloacetate + L-Glutamate ⇌ L-Aspartate + 2-Oxoglutarate in the cytoplasm. L-Aspartate:2-oxoglutarate aminotransferase (EC 2.6.1.1), encoded by COBRAProtein112 [PROKKA_02062].
- 2-Oxoglutarate + L-Phenylalanine ⇌ Phenylpyruvate + L-Glutamate in the cytoplasm. L-Phenylalanine:2-oxoglutarate aminotransferase (EC 2.6.1.1, 2.6.1.5, 2.6.1.9, 2.6.1.57), encoded by COBRAProtein112 [PROKKA_02062] or COBRAProtein177 [PROKKA_00510] or COBRAProtein178 [PROKKA_01033].
- 3-(4-Hydroxyphenyl)pyruvate + L-Glutamate ⇌ L-Tyrosine + 2-Oxoglutarate in the cytoplasm. L-tyrosine:2-oxoglutarate aminotransferase (EC 2.6.1.1, 2.6.1.5, 2.6.1.9, 2.6.1.57), encoded by COBRAProtein112 [PROKKA_02062] or COBRAProtein177 [PROKKA_00510] or COBRAProtein178 [PROKKA_01033].
- 4-Methyl-2-oxopentanoate + L-Glutamate ⇌ 2-Oxoglutarate + L-Leucine in the cytoplasm. L-Leucine:2-oxoglutarate aminotransferase (EC 2.6.1.6, 2.6.1.42, 2.6.1.67), encoded by COBRAProtein268 [PROKKA_01760].
- 3-Methyl-2-oxobutanoic acid + L-Glutamate ⇌ 2-Oxoglutarate + L-Valine in the cytoplasm. L-Valine:2-oxoglutarate aminotransferase (EC 2.6.1.6, 2.6.1.42), encoded by COBRAProtein268 [PROKKA_01760].
- L-Isoleucine + 2-Oxoglutarate ⇌ L-Glutamate + (S)-3-Methyl-2-oxopentanoic acid in the cytoplasm. L-Isoleucine:2-oxoglutarate aminotransferase (EC 2.6.1.42), encoded by COBRAProtein268 [PROKKA_01760].
- L-Glutamate + 3-(Imidazol-4-yl)-2-oxopropyl phosphate → 2-Oxoglutarate + L-Histidinol phosphate + H+ in the cytoplasm. 5-Amino-2-oxopentanoate:2-oxoglutarate aminotransferase (EC 2.6.1.9), encoded by COBRAProtein177 [PROKKA_00510].
- L-Histidinol phosphate + H2O → Orthophosphate + L-Histidinol in the cytoplasm. L-Histidinol-phosphate phosphohydrolase (EC 3.1.3.15), no gene assigned.
- L-Histidinol + 2 NAD+ + H2O → 2 NADH + L-Histidine + 2 H+ in the cytoplasm. L-histidinol:NAD+ oxidoreductase (EC 1.1.1.23), encoded by COBRAProtein274 [PROKKA_00511].
- 3-Phosphonooxypyruvate + L-Glutamate → O-Phospho-L-serine + 2-Oxoglutarate in the cytoplasm. 3-Phosphoserine:2-oxoglutarate aminotransferase (EC 2.6.1.52), encoded by COBRAProtein588 [PROKKA_01986].
- O-Phospho-L-serine + H2O → Orthophosphate + L-Serine in the cytoplasm. O-Phospho-L-serine phosphohydrolase (EC 3.1.3.3), encoded by COBRAProtein159 [PROKKA_01285] or COBRAProtein160 [PROKKA_01819].
- L-Serine → Pyruvate + Ammonia in the cytoplasm. L-serine ammonia-lyase (EC 4.3.1.17, 4.3.1.19), encoded by COBRAProtein58 [PROKKA_03664] or COBRAProtein55 [PROKKA_01802] or COBRAProtein56 [PROKKA_02158] or COBRAProtein57 [PROKKA_02716].
- Acetyl-CoA + L-Serine → O-Acetyl-L-serine + CoA in the cytoplasm. Acetyl-CoA:L-serine O-acetyltransferase (EC 2.3.1.30), encoded by COBRAProtein161 [PROKKA_03214] or COBRAProtein162 [PROKKA_03269].
- Hydrogen sulfide + O-Acetyl-L-serine → Acetate + L-Cysteine in the cytoplasm. O3-acetyl-L-serine:hydrogen-sulfide 2-amino-2-carboxyethyltransferase (EC 2.5.1.47, 2.5.1.65), encoded by COBRAProtein222 [PROKKA_00566] or COBRAProtein223 [PROKKA_00932].
- Thiosulfate + O-Acetyl-L-serine → Acetate + S-Sulfo-L-cysteine in the cytoplasm. O3-acetyl-L-serine acetate-lyase (adding hydrogen sulfide) (EC 2.5.1.47), encoded by COBRAProtein222 [PROKKA_00566] or COBRAProtein223 [PROKKA_00932].
- L-Serine + Tetrahydrofolate + H2O ⇌ 5,10-Methylenetetrahydrofolate + Glycine in the cytoplasm. 5,10-Methylenetetrahydrofolate:glycine hydroxymethyltransferase (EC 2.1.2.1), encoded by COBRAProtein233 [PROKKA_02319].
- L-Serine + Indoleglycerol phosphate → D-Glyceraldehyde 3-phosphate + L-Tryptophan + H2O in the cytoplasm. L-serine hydro-lyase [adding 1-C-(indol-3-yl)glycerol 3-phosphate (EC 4.2.1.20), encoded by COBRAProtein174 [PROKKA_01728] or COBRAProtein173 [PROKKA_01723].
- D-Glyceraldehyde 3-phosphate + Orthophosphate + NAD+ ⇌ NADH + 3-Phospho-D-glyceroyl phosphate + H+ in the cytoplasm. D-glyceraldehyde-3-phosphate:NAD+ oxidoreductase (phosphorylating) (EC 1.2.1.12, 1.2.1.59), encoded by COBRAProtein255 [PROKKA_02069] or COBRAProtein256 [PROKKA_03429].
- 3-Phospho-D-glyceroyl phosphate + ADP ⇌ ATP + 3-Phospho-D-glycerate in the cytoplasm. ATP:3-phospho-D-glycerate 1-phosphotransferase (EC 2.7.2.3), encoded by COBRAProtein333 [PROKKA_03114].
- 3-Phospho-D-glycerate + NAD+ → NADH + 3-Phosphonooxypyruvate + H+ in the cytoplasm. 3-Phospho-D-glycerate:NAD+ 2-oxidoreductase (EC 1.1.1.95), encoded by COBRAProtein334 [PROKKA_01492].
- 3-Phospho-D-glycerate ⇌ 2-Phospho-D-glycerate in the cytoplasm. D-phosphoglycerate 2,3-phosphomutase (EC 5.4.2.11, 5.4.2.12), encoded by COBRAProtein336 [PROKKA_00892].
- 2-Phospho-D-glycerate ⇌ Phosphoenolpyruvate + H2O in the cytoplasm. 2-phospho-D-glycerate hydro-lyase (phosphoenolpyruvate-forming) (EC 4.2.1.11), encoded by COBRAProtein170 [PROKKA_02736].
- Phosphoenolpyruvate + D-Erythrose 4-phosphate → Orthophosphate + 2-Dehydro-3-deoxy-D-arabino-heptonate 7-phosphate in the cytoplasm. Phosphoenolpyruvate:D-erythrose-4-phosphate C-(1-carboxyvinyl)transferase (phosphate hydrolysing, 2-carboxy-2-oxoethyl-forming) (EC 2.5.1.54), encoded by COBRAProtein376 [PROKKA_02725] or COBRAProtein377 [PROKKA_03014].
- 2-Dehydro-3-deoxy-D-arabino-heptonate 7-phosphate → Orthophosphate + 3-Dehydroquinate in the cytoplasm. 2-Dehydro-3-deoxy-D-arabino-heptonate 7-phosphate phosphate-lyase (cyclyzing) (EC 4.2.3.4), encoded by COBRAProtein519 [PROKKA_01456].
- 3-Dehydroquinate ⇌ 3-Dehydroshikimate + H2O in the cytoplasm. 3-Dehydroquinate hydro-lyase (EC 4.2.1.10), encoded by COBRAProtein520 [PROKKA_02611] or COBRAProtein521 [PROKKA_02749].
- 3-Dehydroshikimate + NADPH → NADP+ + Shikimate + H+ in the cytoplasm. Shikimate:NADP+ 3-oxidoreductase (EC 1.1.1.25, 1.1.1.282), encoded by COBRAProtein450 [PROKKA_01533].
- ATP + Shikimate → Shikimate 3-phosphate + ADP in the cytoplasm. ATP:shikimate 3-phosphotransferase (EC 2.7.1.71), encoded by COBRAProtein449 [PROKKA_01455].
- Shikimate 3-phosphate + Phosphoenolpyruvate → Orthophosphate + 5-O-(1-Carboxyvinyl)-3-phosphoshikimate in the cytoplasm. Phosphoenolpyruvate:3-phosphoshikimate 5-O-(1-carboxyvinyl)-transferase (EC 2.5.1.19), encoded by COBRAProtein360 [PROKKA_02351].
- 5-O-(1-Carboxyvinyl)-3-phosphoshikimate → Orthophosphate + Chorismate in the cytoplasm. 5-O-(1-Carboxyvinyl)-3-phosphoshikimate phosphate-lyase (chorismate-forming) (EC 4.2.3.5), encoded by COBRAProtein355 [PROKKA_02984].
- Chorismate + Ammonia → Pyruvate + Anthranilate + H2O in the cytoplasm. chorismate pyruvate-lyase (amino-accepting (EC 4.1.3.27), encoded by COBRAProtein244 [PROKKA_02195] or COBRAProtein243 [PROKKA_00852].
- Anthranilate + 5-Phospho-alpha-D-ribose 1-diphosphate → Diphosphate + N-(5-Phospho-D-ribosyl)anthranilate in the cytoplasm. N-(5-Phospho-D-ribosyl)anthranilate:pyrophosphate phosphoribosyl-transferase (EC 2.4.2.18), encoded by COBRAProtein262 [PROKKA_02192].
- N-(5-Phospho-D-ribosyl)anthranilate → 1-(2-Carboxyphenylamino)-1-deoxy-D-ribulose 5-phosphate in the cytoplasm. N-(5-Phospho-beta-D-ribosyl)anthranilate ketol-isomerase (EC 5.3.1.24), encoded by COBRAProtein552 [PROKKA_01729].
- 1-(2-Carboxyphenylamino)-1-deoxy-D-ribulose 5-phosphate → Indoleglycerol phosphate + CO2 + H2O in the cytoplasm. 1-(2-Carboxyphenylamino)-1-deoxy-D-ribulose-5-phosphate carboxy-lyase(cyclizing) (EC 4.1.1.48), encoded by COBRAProtein551 [PROKKA_02191].
- Chorismate ⇌ Prephenate in the cytoplasm. Chorismate pyruvatemutase (EC 5.4.99.5), encoded by COBRAProtein176 [PROKKA_02350] or COBRAProtein356 [PROKKA_02558].
- Prephenate → Phenylpyruvate + CO2 + H2O in the cytoplasm. prephenate hydro-lyase (decarboxylating (EC 4.2.1.51, 4.2.1.91), encoded by COBRAProtein176 [PROKKA_02350].
- Prephenate + NAD+ → 3-(4-Hydroxyphenyl)pyruvate + NADH + CO2 + H+ in the cytoplasm. Prephenate:NAD+ oxidoreductase(decarboxylating) (EC 1.3.1.12), encoded by COBRAProtein360 [PROKKA_02351].
- beta-D-Fructose 1,6-bisphosphate ⇌ D-Glyceraldehyde 3-phosphate + Glycerone phosphate in the cytoplasm. beta-D-fructose-1,6-bisphosphate D-glyceraldehyde-3-phosphate-lyase (glycerone-phosphate-forming) (EC 4.1.2.13), encoded by COBRAProtein258 [PROKKA_03112].
- D-Xylulose 5-phosphate + D-Ribose 5-phosphate ⇌ D-Glyceraldehyde 3-phosphate + Sedoheptulose 7-phosphate in the cytoplasm. sedoheptulose-7-phosphate:D-glyceraldehyde-3-phosphate glycolaldehyde transferase (EC 2.2.1.1), encoded by COBRAProtein350 [PROKKA_03138] or (COBRAProtein349 [PROKKA_00233] and COBRAProtein348 [PROKKA_00232]).
- D-Glyceraldehyde 3-phosphate + Sedoheptulose 7-phosphate ⇌ beta-D-Fructose 6-phosphate + D-Erythrose 4-phosphate in the cytoplasm. sedoheptulose-7-phosphate:D-glyceraldehyde-3-phosphate glyceronetransferase (EC 2.2.1.2), encoded by COBRAProtein378 [PROKKA_02584].
- D-Xylulose 5-phosphate + D-Erythrose 4-phosphate ⇌ D-Glyceraldehyde 3-phosphate + beta-D-Fructose 6-phosphate in the cytoplasm. beta-D-Fructose 6-phosphate:D-glyceraldehyde-3-phosphate glycolaldehyde transferase (EC 2.2.1.1), encoded by COBRAProtein350 [PROKKA_03138] or (COBRAProtein349 [PROKKA_00233] and COBRAProtein348 [PROKKA_00232]).
- L-Aspartate 4-semialdehyde + L-Glutamate → 2-Oxoglutarate + L-2,4-Diaminobutanoate in the cytoplasm. L-2,4-diaminobutyrate:2-oxoglutarate 4-aminotransferase (EC 2.6.1.76, 2.6.1.-), encoded by COBRAProtein702 [PROKKA_02117].
- ATP + L-Aspartate → 4-Phospho-L-aspartate + ADP in the cytoplasm. ATP:L-aspartate 4-phosphotransferase (EC 2.7.2.4), encoded by COBRAProtein141 [PROKKA_03367].
- NADPH + 4-Phospho-L-aspartate → Orthophosphate + NADP+ + L-Aspartate 4-semialdehyde in the cytoplasm. L-Aspartate-4-semialdehyde:NADP+ oxidoreductase (phosphorylating) (EC 1.2.1.11), encoded by COBRAProtein444 [PROKKA_00700].
- NADH + L-Aspartate 4-semialdehyde + H+ → L-Homoserine + NAD+ in the cytoplasm. L-Homoserine:NAD+ oxidoreductase (EC 1.1.1.3), encoded by COBRAProtein370 [PROKKA_02968] or COBRAProtein369 [PROKKA_00885].
- ATP + L-Homoserine → O-Phospho-L-homoserine + ADP in the cytoplasm. ATP:L-homoserine O-phosphotransferase (EC 2.7.1.39), encoded by COBRAProtein368 [PROKKA_01400] or COBRAProtein160 [PROKKA_01819].
- O-Phospho-L-homoserine + H2O → Orthophosphate + L-Threonine in the cytoplasm. O-phospho-L-homoserine phosphate-lyase (adding water;L-threonine-forming) (EC 4.2.3.1), encoded by COBRAProtein330 [PROKKA_00886].
- L-Threonine → 2-Oxobutanoate + Ammonia in the cytoplasm. L-threonine ammonia-lyase (2-oxobutanoate-forming) (EC 4.3.1.19), encoded by COBRAProtein55 [PROKKA_01802] or COBRAProtein56 [PROKKA_02158] or COBRAProtein57 [PROKKA_02716].
- NADPH + L-Aspartate 4-semialdehyde + H+ → NADP+ + L-Homoserine in the cytoplasm. L-Homoserine:NADP+ oxidoreductase (EC 1.1.1.3), encoded by COBRAProtein370 [PROKKA_02968] or COBRAProtein369 [PROKKA_00885].
- D-erythro-1-(Imidazol-4-yl)glycerol 3-phosphate → 3-(Imidazol-4-yl)-2-oxopropyl phosphate + H2O in the cytoplasm. D-erythro-1-(Imidazol-4-yl)glycerol 3-phosphate hydro-lyase (EC 4.2.1.19), encoded by COBRAProtein542 [PROKKA_01409].
- alpha-Isopropylmalate + CoA ⇌ Acetyl-CoA + 3-Methyl-2-oxobutanoic acid + H2O in the cytoplasm. acetyl-CoA:3-methyl-2-oxobutanoate C-acetyltransferase (thioester-hydrolysing, carboxymethyl-forming) (EC 2.3.3.13), encoded by COBRAProtein283 [PROKKA_00644].
- L-Cystathionine + H2O → Pyruvate + Ammonia + L-Homocysteine in the cytoplasm. L-cystathionine L-homocysteine-lyase (deaminating (EC 4.4.1.8), encoded by COBRAProtein206 [PROKKA_01559].
- L-Homocysteine + 5-Methyltetrahydrofolate ⇌ Tetrahydrofolate + L-Methionine in the cytoplasm. 5-Methyltetrahydrofolate:L-homocysteine S-methyltransferase (EC 2.1.1.13), encoded by COBRAProtein234 [PROKKA_00234].
- ATP + L-Methionine + H2O → Orthophosphate + S-Adenosyl-L-methionine + Diphosphate in the cytoplasm. ATP:L-methionine S-adenosyltransferase (EC 2.5.1.6), encoded by COBRAProtein38 [PROKKA_03139].
- 5-Methyltetrahydropteroyltri-L-glutamate + L-Homocysteine → L-Methionine + Tetrahydropteroyltri-L-glutamate in the cytoplasm. 5-Methyltetrahydropteroyltri-L-glutamate:L-homocysteine S-methyltransferase (EC 2.1.1.14), encoded by COBRAProtein600 [PROKKA_00463].
- Citrate ⇌ Isocitrate in the cytoplasm. citrate hydroxymutase (EC 4.2.1.3), encoded by COBRAProtein310 [PROKKA_02514] or COBRAProtein308 [PROKKA_00585] or COBRAProtein309 [PROKKA_01029].
- Isocitrate + NADP+ → NADPH + 2-Oxoglutarate + CO2 + H+ in the cytoplasm. Isocitrate:NADP+ oxidoreductase (decarboxylating) (EC 1.1.1.42), encoded by COBRAProtein95 [PROKKA_02091] or COBRAProtein96 [PROKKA_02093].
- D-Ribulose 5-phosphate ⇌ D-Xylulose 5-phosphate in the cytoplasm. D-Ribulose-5-phosphate 3-epimerase (EC 5.1.3.1), encoded by COBRAProtein337 [PROKKA_00494].
- N-Succinyl-LL-2,6-diaminoheptanedioate + H2O → Succinate + LL-2,6-Diaminoheptanedioate in the cytoplasm. N-Succinyl-LL-2,6-diaminoheptanedioate amidohydrolase (EC 3.5.1.18), encoded by COBRAProtein476 [PROKKA_01664].
- LL-2,6-Diaminoheptanedioate ⇌ meso-2,6-Diaminoheptanedioate in the cytoplasm. LL-2,6-Diaminoheptanedioate 2-epimerase (EC 5.1.1.7), encoded by COBRAProtein477 [PROKKA_01970].
- meso-2,6-Diaminoheptanedioate → L-Lysine + CO2 in the cytoplasm. meso-2,6-diaminoheptanedioate carboxy-lyase (L-lysine-forming) (EC 4.1.1.20), encoded by COBRAProtein136 [PROKKA_01969].
- L-Glutamate 5-semialdehyde ⇌ (S)-1-Pyrroline-5-carboxylate + H2O in the cytoplasm. Dehydration of L-glutamate 5-semialdehyde, no gene assigned.
- NADH + (S)-1-Pyrroline-5-carboxylate + H+ → L-Proline + NAD+ in the cytoplasm. L-Proline:NAD+ 5-oxidoreductase (EC 1.5.1.2), encoded by COBRAProtein293 [PROKKA_03490] or COBRAProtein292 [PROKKA_00532].
- NADPH + (S)-1-Pyrroline-5-carboxylate + H+ → NADP+ + L-Proline in the cytoplasm. L-Proline:NADP+ 5-oxidoreductase (EC 1.5.1.2), encoded by COBRAProtein293 [PROKKA_03490] or COBRAProtein292 [PROKKA_00532].
- (R)-2,3-Dihydroxy-3-methylbutanoate → 3-Methyl-2-oxobutanoic acid + H2O in the cytoplasm. (R)-2,3-Dihydroxy-3-methylbutanoate hydro-lyase (EC 4.2.1.9), encoded by COBRAProtein602 [PROKKA_01352] or COBRAProtein603 [PROKKA_02791] or COBRAProtein604 [PROKKA_02834].
- (R)-2,3-Dihydroxy-3-methylpentanoate → (S)-3-Methyl-2-oxopentanoic acid + H2O in the cytoplasm. (R)-2,3-Dihydroxy-3-methylpentanoate hydro-lyase (EC 4.2.1.9), encoded by COBRAProtein602 [PROKKA_01352] or COBRAProtein603 [PROKKA_02791] or COBRAProtein604 [PROKKA_02834].
- alpha-Isopropylmalate ⇌ (2R,3S)-3-Isopropylmalate in the cytoplasm. (2R,3S)-3-isopropylmalate hydro-lyase (2-isopropylmaleate-forming) (EC 4.2.1.33), encoded by COBRAProtein773 [PROKKA_00711] and COBRAProtein774 [PROKKA_00712].

Genes: COBRAProtein23, COBRAProtein17, COBRAProtein38, COBRAProtein47, COBRAProtein48, COBRAProtein58, COBRAProtein55, COBRAProtein56, COBRAProtein57, COBRAProtein85, COBRAProtein86, COBRAProtein90, COBRAProtein91, COBRAProtein92, COBRAProtein95, COBRAProtein96, COBRAProtein112, COBRAProtein136, COBRAProtein141, COBRAProtein159, COBRAProtein160, COBRAProtein161, COBRAProtein162, COBRAProtein170, COBRAProtein177, COBRAProtein178, COBRAProtein222, COBRAProtein223, COBRAProtein233, COBRAProtein234, COBRAProtein244, COBRAProtein243, COBRAProtein250, COBRAProtein249, COBRAProtein253, COBRAProtein255, COBRAProtein256, COBRAProtein258, COBRAProtein260, COBRAProtein259, COBRAProtein262, COBRAProtein267, COBRAProtein268, COBRAProtein274, COBRAProtein283, COBRAProtein293, COBRAProtein292, COBRAProtein206, COBRAProtein310, COBRAProtein308, COBRAProtein309, COBRAProtein176, COBRAProtein323, COBRAProtein330, COBRAProtein333, COBRAProtein334, COBRAProtein336, COBRAProtein337, COBRAProtein350, COBRAProtein349, COBRAProtein348, COBRAProtein355, COBRAProtein356, COBRAProtein360, COBRAProtein368, COBRAProtein370, COBRAProtein369, COBRAProtein376, COBRAProtein377, COBRAProtein378, COBRAProtein386, COBRAProtein441, COBRAProtein444, COBRAProtein449, COBRAProtein450, COBRAProtein471, COBRAProtein174, COBRAProtein173, COBRAProtein476, COBRAProtein477, COBRAProtein519, COBRAProtein520, COBRAProtein521, COBRAProtein541, COBRAProtein542, COBRAProtein551, COBRAProtein552, COBRAProtein581, COBRAProtein588, COBRAProtein600, COBRAProtein602, COBRAProtein603, COBRAProtein604, COBRAProtein615, COBRAProtein616, COBRAProtein623, COBRAProtein702, COBRAProtein773, COBRAProtein774

Subsystem: Biosynthesis of amino acids